Cardiolipin Biosynthesis CL(20:3(11Z,14Z,17Z)/18:1(9Z)/20:5(5Z,8Z,11Z,14Z,17Z)/20:3(11Z,14Z,17Z)) (SMP0321191)

Organism: Mus musculus
Category: Metabolite Pathway / Metabolic

Summary
Cardiolipin (CL) is an important component of the inner mitochondrial membrane where it constitutes about 20% of the total lipid composition. It is essential for the optimal function of numerous enzymes that are involved in mitochondrial energy metabolism (Wikipedia). Cardiolipin biosynthesis occurs mainly in the mitochondria, but there also exists an alternative synthesis route for CDP-diacylglycerol that takes place in the endoplasmic reticulum. This second route may supplement this pathway. All membrane-localized enzymes are coloured dark green in the image. First, dihydroxyacetone phosphate (or glycerone phosphate) from glycolysis is used by the cytosolic enzyme glycerol-3-phosphate dehydrogenase [NAD(+)] to synthesize sn-glycerol 3-phosphate. Second, the mitochondrial outer membrane enzyme glycerol-3-phosphate acyltransferase esterifies an acyl-group to the sn-1 position of sn-glycerol 3-phosphate to form 1-acyl-sn-glycerol 3-phosphate (lysophosphatidic acid or LPA). Third, the enzyme 1-acyl-sn-glycerol-3-phosphate acyltransferase converts LPA into phosphatidic acid (PA or 1,2-diacyl-sn-glycerol 3-phosphate) by esterifying an acyl-group to the sn-2 position of the glycerol backbone. PA is then transferred to the inner mitochondrial membrane to continue cardiolipin synthesis. Fourth, magnesium-dependent phosphatidate cytidylyltransferase catalyzes the conversion of PA into CDP-diacylglycerol. Fifth, CDP-diacylglycerol--glycerol-3-phosphate 3-phosphatidyltransferase synthesizes phosphatidylglycerophosphate (PGP). Sixth, phosphatidylglycerophosphatase and protein-tyrosine phosphatase dephosphorylates PGP to form phosphatidylglycerol (PG). Last, cardiolipin synthase catalyzes the synthesis of cardiolipin by transferring a phosphatidyl group from a second CDP-diacylglycerol to PG. It requires a divalent metal cation cofactor.

Reactions among these elements
1. Dihydroxyacetone phosphate + NADH => Glycerol 3-phosphate + NAD; catalysed by Glycerol-3-phosphate dehydrogenase [NAD(+)], cytoplasmic (Gpd1)

Proteins
Glycerol-3-phosphate dehydrogenase [NAD(+)], cytoplasmic (Gpd1, P13707); Glycerol-3-phosphate dehydrogenase [NAD(+)], cytoplasmic (Gpd1, Q5DTS5); 1-Acyl-sn-glycerol-3-phosphate acyltransferase epsilon (Agpat5, Q9D1E8); 1-acyl-sn-glycerol-3-phosphate acyltransferase epsilon (Agpat5, Q8CGN6); Phosphatidate cytidylyltransferase 2 (Cds2, Q99L43); Phosphatidate cytidylyltransferase 2 (Cds2, Q6NSU1); CDP-diacylglycerol--glycerol-3-phosphate 3-phosphatidyltransferase, mitochondrial (Pgs1, Q8BHF7); CDP-diacylglycerol--glycerol-3-phosphate 3-phosphatidyltransferase, mitochondrial (Pgs1, Q8R4R7); Phosphatidylglycerophosphatase and protein-tyrosine phosphatase 1 (Ptpmt1, Q66GT5); Phosphatidylglycerophosphatase and protein-tyrosine phosphatase 1 (Ptpmt1, Q9D622); Glycerol-3-phosphate acyltransferase; Cardiolipin synthase

Genes in the diagram
Gpam, Crls1

Metabolites
Coenzyme A; Cytidine monophosphate; Cytidine triphosphate; Dihydroxyacetone phosphate; Eicosatrienoyl-CoA; Glycerol 3-phosphate; Hydrogen Ion; NAD; NADH; Oleoyl-CoA; PG(16:0/16:0); Phosphate; Pyrophosphate; Water

References
PMID 3027100, PMID 3755721, PMID 3015943, PMID 1721057, PMID 16682971, PMID 16141072